AGORA2 Escherichia coli MS 182 1: Purine synthesis
Organism: Escherichia coli MS 182 1
13 reactions and 14 genes.

1. adenylsuccinate lyase, EC 4.3.2.2
   N6-(1,2-Dicarboxyethyl)-AMP ⇌ AMP + Fumarate  (cytosol)
   Genes: (WP_000423729.1 or HMPREF9548_RS19330) or (HMPREF9548_RS19330 or WP_000423729.1)
   Rhea 16856; KEGG R01083; MetaNetX MNXR95493

2. adenylosuccinate lyase, EC 4.3.2.2
   (S)-2-[5-Amino-1-(5-phospho-D-ribosyl)imidazole-4-carboxamido]succinate ⇌ 5-Amino-1-(5-Phospho-D-ribosyl)imidazole-4-carboxamide + Fumarate  (cytosol)
   Genes: (HMPREF9548_RS19330 or WP_000423729.1) or (HMPREF9548_RS19330 or WP_000423729.1)
   MetaNetX MNXR95494

3. Phosphoribosylaminoimidazolecarboxamide Formyltransferase, EC 2.1.2.3
   10-Formyltetrahydrofolate + 5-Amino-1-(5-Phospho-D-ribosyl)imidazole-4-carboxamide ⇌ 5-Formamido-1-(5-phospho-D-ribosyl)imidazole-4-carboxamide + 5,6,7,8-Tetrahydrofolate  (cytosol)
   Genes: 749545.3.3724_12.peg
   Rhea 22195; KEGG R04560; MetaNetX MNXR95639

4. IMP Cyclohydrolase, EC 2.1.2.3, 3.5.4.10
   Water + IMP ⇌ 5-Formamido-1-(5-phospho-D-ribosyl)imidazole-4-carboxamide  (cytosol)
   Genes: 749545.3.3724_12.peg
   Rhea 18448; KEGG R01127; MetaNetX MNXR100783

5. Glutamine Phosphoribosyldiphosphate Amidotransferase, EC 2.4.2.14
   L-glutamine + Water + 5-Phospho-alpha-D-ribose 1-diphosphate → L-glutamate + Diphosphate + 5-Phospho-beta-D-ribosylamine  (cytosol)
   Genes: 749545.3.2600.peg
   Rhea 14908; KEGG R01072; MetaNetX MNXR100287

6. phosphoribosylglycinamide synthetase, EC 6.3.4.13
   ATP + Glycine + 5-Phospho-beta-D-ribosylamine → ADP + N1-(5-Phospho-D-ribosyl)glycinamide + proton + hydrogenphosphate  (cytosol)
   Genes: 749545.3.3723.peg
   MetaNetX MNXR69784

7. phosphoribosylglycinamide formyltransferase, irreversible, EC 2.1.2.2
   10-Formyltetrahydrofolate + N1-(5-Phospho-D-ribosyl)glycinamide → N2-Formyl-N1-(5-phospho-D-ribosyl)glycinamide + proton + 5,6,7,8-Tetrahydrofolate  (cytosol)
   Genes: 749545.3.2957_4.peg or 749545.3.456_3.peg
   MetaNetX MNXR2551

8. Phosphoribosylformylglycinamidine Synthase, EC 6.3.5.3
   ATP + N2-Formyl-N1-(5-phospho-D-ribosyl)glycinamide + L-glutamine + Water → ADP + 2-(Formamido)-N1-(5-phospho-D-ribosyl)acetamidine + L-glutamate + proton + hydrogenphosphate  (cytosol)
   Genes: 749545.3.4798_5_6.peg or 749545.3.4798_5_6.peg or 749545.3.4799_5_6.peg or 749545.3.4799_5_6.peg
   MetaNetX MNXR103165

9. phosphoribosylaminoimidazole synthase, EC 6.3.3.1
   ATP + 2-(Formamido)-N1-(5-phospho-D-ribosyl)acetamidine → ADP + 5-amino-1-(5-phospho-D-ribosyl)imidazole + 2 proton + hydrogenphosphate  (cytosol)
   Genes: 749545.3.455_8.peg
   MetaNetX MNXR103157

10. Phosphoribosylaminoimidazole carboxylase, EC 4.1.1.21
   5-amino-1-(5-phospho-D-ribosyl)imidazole + ATP + Bicarbonate → 5-amino-1-(5-phospho-D-ribosyl)imidazole-4-carboxylate + ADP + proton + hydrogenphosphate  (cytosol)
   Genes: 749545.3.3662_9.peg
   MetaNetX MNXR79878

11. phosphoribosylaminoimidazolesuccinocarboxamide synthase, EC 6.3.2.6
   5-amino-1-(5-phospho-D-ribosyl)imidazole-4-carboxylate + L-aspartate + ATP → (S)-2-[5-Amino-1-(5-phospho-D-ribosyl)imidazole-4-carboxamido]succinate + ADP + proton + hydrogenphosphate  (cytosol)
   Genes: 749545.3.429_10.peg
   MetaNetX MNXR103158

12. GAR transformylase-T, EC 2.1.2.-
   ATP + Formate + N1-(5-Phospho-D-ribosyl)glycinamide → ADP + N2-Formyl-N1-(5-phospho-D-ribosyl)glycinamide + proton + hydrogenphosphate  (cytosol)
   Genes: HMPREF9548_RS10195
   MetaNetX MNXR2552

13. Insosine Kinase, EC 2.7.1.73
   ATP + Inosine → ADP + proton + IMP  (cytosol)
   Genes: HMPREF9548_RS13115
   Rhea 21143; KEGG R01131; MetaNetX MNXR100845